Cardiolipin Biosynthesis CL(i-12:0/i-22:0/i-18:0/a-17:0)[rac] (SMP0490449)

Organism: Homo sapiens
Category: Metabolite Pathway / Metabolic

Summary
Cardiolipin (CL) is an important component of the inner mitochondrial membrane where it constitutes about 20% of the total lipid composition. It is essential for the optimal function of numerous enzymes that are involved in mitochondrial energy metabolism (Wikipedia). Cardiolipin biosynthesis occurs mainly in the mitochondria, but there also exists an alternative synthesis route for CDP-diacylglycerol that takes place in the endoplasmic reticulum. This second route may supplement this pathway. All membrane-localized enzymes are coloured dark green in the image. First, dihydroxyacetone phosphate (or glycerone phosphate) from glycolysis is used by the cytosolic enzyme glycerol-3-phosphate dehydrogenase [NAD(+)] to synthesize sn-glycerol 3-phosphate. Second, the mitochondrial outer membrane enzyme glycerol-3-phosphate acyltransferase esterifies an acyl-group to the sn-1 position of sn-glycerol 3-phosphate to form 1-acyl-sn-glycerol 3-phosphate (lysophosphatidic acid or LPA). Third, the enzyme 1-acyl-sn-glycerol-3-phosphate acyltransferase converts LPA into phosphatidic acid (PA or 1,2-diacyl-sn-glycerol 3-phosphate) by esterifying an acyl-group to the sn-2 position of the glycerol backbone. PA is then transferred to the inner mitochondrial membrane to continue cardiolipin synthesis. Fourth, magnesium-dependent phosphatidate cytidylyltransferase catalyzes the conversion of PA into CDP-diacylglycerol. Fifth, CDP-diacylglycerol--glycerol-3-phosphate 3-phosphatidyltransferase synthesizes phosphatidylglycerophosphate (PGP). Sixth, phosphatidylglycerophosphatase and protein-tyrosine phosphatase dephosphorylates PGP to form phosphatidylglycerol (PG). Last, cardiolipin synthase catalyzes the synthesis of cardiolipin by transferring a phosphatidyl group from a second CDP-diacylglycerol to PG. It requires a divalent metal cation cofactor.

Proteins
Glycerol-3-phosphate dehydrogenase [NAD(+)], cytoplasmic (GPD1, P21695); 1-Acyl-sn-glycerol-3-phosphate acyltransferase epsilon (AGPAT5, Q9NUQ2); Phosphatidate cytidylyltransferase 2 (CDS2, O95674); CDP-diacylglycerol--glycerol-3-phosphate 3-phosphatidyltransferase, mitochondrial (PGS1, Q32NB8); Phosphatidylglycerophosphatase and protein-tyrosine phosphatase 1 (PTPMT1, Q8WUK0); Cardiolipin synthase (CRLS1, Q9UJA2); Glycerol-3-phosphate acyltransferase

Genes in the diagram
GPAM

Metabolites
CDP-DG(i-12:0/i-22:0); CDP-DG(i-18:0/a-17:0); Coenzyme A; Cytidine monophosphate; Cytidine triphosphate; Dihydroxyacetone phosphate; Glycerol 3-phosphate; Hydrogen Ion; Isodocosanoyl-CoA; Isododecanoyl-CoA; LysoPA(i-12:0/0:0); NAD; NADH; PA(i-12:0/i-22:0); PG(16:0/16:0); PGP(i-12:0/i-22:0); Phosphate; Pyrophosphate; Water

Reactions among these elements
1. Dihydroxyacetone phosphate + NADH => Glycerol 3-phosphate + NAD; catalysed by Glycerol-3-phosphate dehydrogenase [NAD(+)], cytoplasmic (GPD1)
2. Isododecanoyl-CoA + Glycerol 3-phosphate => Coenzyme A + LysoPA(i-12:0/0:0); catalysed by Glycerol-3-phosphate acyltransferase (GPAM)
3. LysoPA(i-12:0/0:0) + Isodocosanoyl-CoA => PA(i-12:0/i-22:0) + Coenzyme A; catalysed by 1-Acyl-sn-glycerol-3-phosphate acyltransferase epsilon (AGPAT5)
4. Cytidine triphosphate + PA(i-12:0/i-22:0) => Pyrophosphate + CDP-DG(i-12:0/i-22:0); catalysed by Phosphatidate cytidylyltransferase 2 (CDS2)
5. CDP-DG(i-12:0/i-22:0) + Glycerol 3-phosphate => PGP(i-12:0/i-22:0) + Cytidine monophosphate; catalysed by CDP-diacylglycerol--glycerol-3-phosphate 3-phosphatidyltransferase, mitochondrial (PGS1)

References
PMID 16678169, PMID 21173190, PMID 22409430, PMID 16460752, PMID 24549054, PMID 7772607, PMID 14702039, PMID 17974005